Fatty acid elongation in an organism or community that the file does not name
Subsystem of bin49.mdl (vicru93/Community-scale-metabolic-modelling-in-AD), a genome-scale metabolic model of an organism or community that the file does not name. It holds 6 reactions.
The model file names no subsystems; reactions are grouped by the subsystem or pathway that their identifiers have in BiGG, VMH, KEGG or MetaCyc, so a group may be only a fragment of its pathway.

1. (S)-3-Hydroxyhexadecanoyl-CoA hydro-lyase (rxn03240_c0), EC 4.2.1.74, 4.2.1.17
   H2O + (2E)-Hexadecenoyl-CoA => (S)-3-Hydroxyhexadecanoyl-CoA  (cytosol)

2. (S)-3-Hydroxyhexadecanoyl-CoA:NAD+ oxidoreductase (rxn03239_c0), EC 1.1.1.211, 1.1.1.35
   (S)-3-Hydroxyhexadecanoyl-CoA + NAD => 3-Oxopalmitoyl-CoA + NADH + H+  (cytosol)

3. myristoyl-CoA:acetylCoA C-myristoyltransferase (rxn02804_c0), EC 2.3.1.16, 2.3.1.155
   CoA + 3-Oxopalmitoyl-CoA => Acetyl-CoA + Myristoyl-CoA  (cytosol)

4. (S)-3-Hydroxytetradecanoyl-CoA hydro-lyase (rxn03241_c0), EC 4.2.1.74, 4.2.1.17
   H2O + (2E)-Tetradecenoyl-CoA => (S)-3-Hydroxytetradecanoyl-CoA  (cytosol)

5. (S)-3-Hydroxytetradecanoyl-CoA:NAD+ oxidoreductase (rxn06777_c0), EC 1.1.1.211, 1.1.1.35
   (S)-3-Hydroxytetradecanoyl-CoA + NAD => 3-Oxotetradecanoyl-CoA + NADH + H+  (cytosol)

6. Lauroyl-CoA:acetyl-CoA C-acyltransferase (rxn06510_c0), EC 2.3.1.16
   CoA + 3-Oxotetradecanoyl-CoA => Acetyl-CoA + Lauroyl-CoA  (cytosol)